A KEGG organism pathway
Organism: Winogradskyella sp. J14-2 (Prokaryotes > Bacteria > Bacteroidota > Winogradskyella)
Projected from a reference pathway through KEGG orthologs, so not all of it need apply to this organism.

Reaction sequence 1 (genes listed for only part of it)
(1) Sulfate <=> Adenylyl sulfate. ATP + Sulfate <=> Diphosphate + Adenylyl sulfate (R00529, EC 2.7.7.4). Catalysed by sulfate adenylyltransferase subunit 1: BWZ20_09260; sulfate adenylyltransferase subunit 2: BWZ20_09255.
(2) Adenylyl sulfate => 3'-Phosphoadenylyl sulfate. ATP + Adenylyl sulfate <=> ADP + 3'-Phosphoadenylyl sulfate (R00509, EC 2.7.1.25). Catalysed by adenylylsulfate kinase: BWZ20_09250.
(3) 3'-Phosphoadenylyl sulfate => Sulfite. Thioredoxin + 3'-Phosphoadenylyl sulfate <=> Thioredoxin disulfide + Sulfite + Adenosine 3',5'-bisphosphate (R02021, EC 1.8.4.8). Catalysed by phosphoadenosine phosphosulfate reductase: BWZ20_13030.
(4) Sulfite <=> Hydrogen sulfide. Reaction R00858 or R00859. No gene is listed for this step.

Further reactions
* L-Serine => O-Acetyl-L-serine. L-Serine + Acetyl-CoA <=> O-Acetyl-L-serine + CoA (R00586, EC 2.3.1.30). Catalysed by serine O-acetyltransferase: BWZ20_02010.
* 3'-Phosphoadenylyl sulfate => Adenylyl sulfate. 3'-Phosphoadenylyl sulfate + H2O <=> Adenylyl sulfate + Orthophosphate (R00508, EC 3.1.3.7). Catalysed by 3'(2'), 5'-bisphosphate nucleotidase: BWZ20_09240; bifunctional oligoribonuclease and PAP phosphatase NrnA: BWZ20_13285.

This pathway is Sulfur metabolism - Winogradskyella sp. J14-2.
KEGG pathway wij00920
Class: Metabolism > Energy metabolism
